Reactions with no subsystem in Mycobacterium tuberculosis H37Rv
Subsystem of Mycobacterium tuberculosis H37Rv (matthiaskoenig/cy3sbml), a genome-scale metabolic model of Mycobacterium tuberculosis H37Rv. It holds 2 reactions and 1 gene.

reaction | equation | compartment | EC | gene rule | PMID
PEPCK re | GTP + Oxaloacetate <=> CO2 + GDP + Phosphoenolpyruvate | cytosol | 4.1.1.32 | pckA | -
Biomass Mtb 9 60atp | 0.001681 Acyl phosphatidylinositol mannoside (tuberculosis) + 0.001488 Acyl phosphatidylinositol mannoside di-mannose (tuberculosis) + 0.001335 Acyl phosphatidylinositol mannoside tri-mannose (tuberculosis) + 0.001211 Acyl phosphatidylinositol mannoside tetra-mannose (tuberculosis) + 0.001274 Di-acyl phosphatidylinositol mannoside di-mannose (tuberculosis) + 0.002076 Phosphatidylinositol mannoside (tuberculosis) + 0.00179 Phosphatidylinositol mannoside di-mannose (tuberculosis) + 0.001573 Phosphatidylinositol mannoside tri-mannose (tuberculosis) + 0.001403 Phosphatidylinositol mannoside tetra-mannose (tuberculosis) + 0.001266 Phosphatidylinositol mannoside penta-mannose (tuberculosis) + 0.001154 Phosphatidylinositol mannoside hexa-mannose (tuberculosis) + 0.230181 N-Acetyl-D-glucosamine 1-phosphate + 0.405957 L-Alanine + 0.139026 AMP + 0.000731 Arabinan-arabinofuranose-galactofuranosyl(30)-rhamanosyl-N-acetylglucosamyl-undecaprenyl diphosphate (M tb) + 0.015676 Arachidic acid + 0.120416 L-Arginine + 0.047699 L-Asparagine + 0.120308 L-Aspartate + 60 ATP + 0.005859 Cardiolipin (dihexadecanoyl, dimethylstearoyl) + 0.250951 CMP + 0.022 L-Cysteine + 0.003492 DAMP + 0.006663 DCMP + 0.006659 DGMP + 0.003653 DTMP + 0.001498 Iron(III) chelated carboxymycobactin T (R=8 carbon, final carbon is carboxyl group) + 0.055474 D-Galactose + 0.163152 D-Glucose + 0.05812 L-Glutamine + 0.090007 L-Glutamate + 0.335808 Glycine + 0.025359 Glycerol + 0.243651 GMP + 60 H2O + 0.235152 Hexadecanoate (n-C16:0) + 0.01094 Hexadecenoate (n-C16:1) + 0.058352 Hexacosanoate n C260 + 0.040617 L-Histidine + 0.087731 L-Isoleucine + 0.003338 Keto mycolate (2 cyclopropanated rings) + 0.204706 L-Leucine + 0.03909 L-Lysine + 0.095065 D-Mannose + 0.00784 Methyl behenic acid + 0.001402 Mycobactin S + 0.034889 L-Methionine + 0.001184 Phenolic glycolipid (Mtb) + 0.003291 Keto mycolate (1 cyclopropanated rings) + 0.003365 Methoxy mycolate (1 cyclopropanated ring) + 0.095802 10-methylstearic acid + 0.011003 Mycolate (2 cyclopropanated rings) + 0.034837 Octadecanoate (n-C18:0) + 0.009849 Octadecenoate (n-C18:1) + 0.006798 1,2-sn-glycerol 3-phosphate + 0.00724 1,2-dihexadecanoyl-sn-glycerol 3-phosphate + 0.006407 1,2-sn-glycerol 3-phosphate + 0.001251 Penta-acyl trehalose + 0.000273 Phthiocerol dimycocerosate A (Mtb) + 0.004061 Phosphatidylethanolamine (dihexadecanoyl, n-C16:0) + 0.01885 Peptidoglycan subunit (for Mycobacterium tuberculosis) + 0.01885 Peptidoglycan subunit (for Mycobacterium tuberculosis) + 0.00613 Phosphatidylglycerol (hexadecanoyl, methylstearoyl) + 0.006487 Phosphatidylglycerol (dihexadecanoyl, n-C16:0) + 0.00581 Phosphatidylglycerol (dimethylstearoyl, C19:0) + 0.006453 Phenol palmitic acid + 0.048102 L-Phenylalanine + 0.000263 Phenol phthiocerol dimycocerosate (Mtb) + 0.138034 L-Proline + 0.021723 D-Ribose + 0.143397 L-Serine + 0.001137 Sulfonated tetra-acyl trehalose + 0.001176 Tetra-acyl trehalose + 0.135712 L-Threonine + 0.001106 Tetramycolyl hexaarabinoside (tdm1 + tdm2 +tre) (Mtb) + 0.0011 Tetramycolyl hexaarabinoside (tdm1 + tdm3 + tre) (Mtb) + 0.001104 Tetramycolyl hexaarabinoside (tdm1 + tdm4 + tre) (Mtb) + 0.001097 Tetramycolyl hexaarabinoside (tdm2 + tdm3 + tre) (Mtb) + 0.006491 Alpha,alpha'-Trehalose 6-phosphate + 0.00797 Trehalose + 0.006474 Trehalose 2 sulfate + 0.020124 L-Tryptophan + 0.012193 Tetradecanoate (n-C14:0) + 0.031756 L-Tyrosine + 0.001008 Undecaprenyl-diphospho-N-acetylmuramoyl-(N-acetylglucosamine)-L-alanyl-D-glutamyl-L-lysyl-D-alanyl-D-alanine + 0.001008 Undecaprenyl-diphospho-N-acetylmuramoyl-(N-acetylglucosamine)-L-alanyl-gamma-D-glutamyl-L-lysyl-D-alanyl-D-alanine + 0.000986 Undecaprenyl-diphospho-N-acetylmuramoyl-(N-acetylglucosamine)-L-ala-D-glu-meso-2,6-diaminopimeloyl-D-ala-D-ala + 0.002793 UDP-N-acetylmuramate + 0.000977 Undecaprenyl-diphospho-N-glycolylmuramoyl-(N-acetylglucosamine)-L-ala-D-glu-meso-2,6-diaminopimeloyl-D-ala-D-ala + 0.131604 UMP + 0.205827 L-Valine => 60 ADP + 60 H+ + 60 Phosphate | cytosol | - | - | -